# Glycine, serine and threonine metabolism - Escherichia coli O6:K2:H1 CFT073 (UPEC)
KEGG pathway ecc00260
Organism: Escherichia coli O6:K2:H1 CFT073 (UPEC) (Prokaryotes > Bacteria > Enterobacteria > Escherichia)
Genes are placed on KEGG's reference pathway by orthology. The organism may not use every step.
Class: Metabolism > Amino acid metabolism

Serine is derived from 3-phospho-D-glycerate, an intermediate of glycolysis, and glycine is derived from serine. Threonine is an essential amino acid, which animals cannot synthesize. In bacteria and plants, threonine is derived from aspartate.

[Threonine biosynthesis, aspartate => homoserine => threonine (module M00018, complete in this genome)]
(1) L-Aspartate => 4-Phospho-L-aspartate. ATP + L-Aspartate <=> ADP + 4-Phospho-L-aspartate (R00480, EC 2.7.2.4). Catalysed by aspartate kinase: lysC (c4990); bifunctional aspartokinase / homoserine dehydrogenase 1: thrA (c0003); bifunctional aspartokinase / homoserine dehydrogenase 2: metL (c4893).
(2) 4-Phospho-L-aspartate => L-Aspartate 4-semialdehyde. L-Aspartate 4-semialdehyde + Orthophosphate + NADP+ <=> 4-Phospho-L-aspartate + NADPH + H+ (R02291, EC 1.2.1.11). Catalysed by aspartate-semialdehyde dehydrogenase: asd (c4220).
(3) L-Aspartate 4-semialdehyde <=> L-Homoserine. L-Homoserine + NAD+ <=> L-Aspartate 4-semialdehyde + NADH + H+ (R01773, EC 1.1.1.3). Catalysed by bifunctional aspartokinase / homoserine dehydrogenase 1: thrA; bifunctional aspartokinase / homoserine dehydrogenase 2: metL. Alternatively: L-Homoserine + NADP+ <=> L-Aspartate 4-semialdehyde + NADPH + H+ (R01775, EC 1.1.1.3). Catalysed by bifunctional aspartokinase / homoserine dehydrogenase 1: thrA; bifunctional aspartokinase / homoserine dehydrogenase 2: metL.
(4) L-Homoserine => O-Phospho-L-homoserine. ATP + L-Homoserine <=> ADP + O-Phospho-L-homoserine (R01771, EC 2.7.1.39). Catalysed by homoserine kinase: thrB (c0004).
(5) O-Phospho-L-homoserine => L-Threonine. O-Phospho-L-homoserine + H2O <=> L-Threonine + Orthophosphate (R01466, EC 4.2.3.1). Catalysed by threonine synthase: thrC (c0005).

[Serine biosynthesis, glycerate-3P => serine (module M00020, complete in this genome)]
(1) 3-Phospho-D-glycerate <=> 3-Phosphonooxypyruvate. 3-Phospho-D-glycerate + NAD+ <=> 3-Phosphonooxypyruvate + NADH + H+ (R01513, EC 1.1.1.95). Catalysed by D-3-phosphoglycerate dehydrogenase / 2-oxoglutarate reductase: c3405, serA (c3494).
(2) 3-Phosphonooxypyruvate <=> O-Phospho-L-serine. O-Phospho-L-serine + 2-Oxoglutarate <=> 3-Phosphonooxypyruvate + L-Glutamate (R04173, EC 2.6.1.52). Catalysed by phosphoserine aminotransferase: serC (c1045).
(3) O-Phospho-L-serine => L-Serine. O-Phospho-L-serine + H2O <=> L-Serine + Orthophosphate (R00582, EC 3.1.3.3). Catalysed by phosphoserine phosphatase: serB (c5473).

[Betaine biosynthesis, choline => betaine (module M00555, complete in this genome)]
(1) Choline => Betaine aldehyde. Choline + Acceptor <=> Betaine aldehyde + Reduced acceptor (R01025, EC 1.1.99.1). Catalysed by choline dehydrogenase: betA (c0431).
(2) Betaine aldehyde => Betaine. Betaine aldehyde + NAD+ + H2O <=> Betaine + NADH + 2 H+ (R02565, EC 1.2.1.8). Catalysed by betaine-aldehyde dehydrogenase: betB (c0432). Alternatively: Betaine aldehyde + NADP+ + H2O <=> Betaine + NADPH + 2 H+ (R02566, EC 1.2.1.8). Catalysed by betaine-aldehyde dehydrogenase: betB.

[Glycine cleavage system (module M00621, complete in this genome)]
(1) Glycine + Lipoylprotein <=> [Protein]-S8-aminomethyldihydrolipoyllysine + CO2 (R03425, EC 1.4.4.2). Catalysed by glycine cleavage system P protein (glycine dehydrogenase): gcvP (c3483).
(2) [Protein]-S8-aminomethyldihydrolipoyllysine + Tetrahydrofolate <=> Dihydrolipoylprotein + 5,10-Methylenetetrahydrofolate + Ammonia (R04125, EC 2.1.2.10). Catalysed by glycine cleavage system T protein (aminomethyltransferase): gcvT (c3485).
(3) Dihydrolipoylprotein => Lipoylprotein. Dihydrolipoylprotein + NAD+ <=> Lipoylprotein + NADH + H+ (R03815, EC 1.8.1.4). Catalysed by dihydrolipoyl dehydrogenase: lpdA (c0145), c5035.
(4) From the substrate of step 2: Glycine + Tetrahydrofolate => Ammonia + 5,10-Methylenetetrahydrofolate. Glycine + Tetrahydrofolate + NAD+ <=> 5,10-Methylenetetrahydrofolate + Ammonia + CO2 + NADH + H+ (R01221, EC 1.4.1.27). Catalysed by glycine cleavage system P protein (glycine dehydrogenase): gcvP; dihydrolipoyl dehydrogenase: lpdA, c5035; glycine cleavage system T protein (aminomethyltransferase): gcvT; glycine cleavage system H protein: gcvH (c3484).

[Further reactions]
  Glycine <=> L-Serine. 5,10-Methylenetetrahydrofolate + Glycine + H2O <=> Tetrahydrofolate + L-Serine (R00945, EC 2.1.2.1). Catalysed by glycine hydroxymethyltransferase: glyA (c3073).
  L-Serine => Pyruvate. L-Serine <=> Pyruvate + Ammonia (R00220, EC 4.3.1.17, 4.3.1.19). Catalysed by L-serine dehydratase: sdaA (c2219), sdaB (c3365), c3870; threonine dehydratase: tdcB (c3875), ilvA (c4694).
  L-Threonine <=> Glycine. L-Threonine <=> Glycine + Acetaldehyde (R00751, EC 4.1.2.48). Catalysed by threonine aldolase: ybjU (c1003).
  Glycine <=> L-2-Amino-3-oxobutanoic acid. Acetyl-CoA + Glycine <=> CoA + L-2-Amino-3-oxobutanoic acid (R00371, EC 2.3.1.29). Catalysed by glycine C-acetyltransferase: kbl (c4444).
  Glycine <=> L-Allothreonine. L-Allothreonine <=> Glycine + Acetaldehyde (R06171, EC 4.1.2.48). Catalysed by threonine aldolase: ybjU.
  L-Allothreonine => L-2-Amino-3-oxobutanoic acid. L-Allothreonine + NADP+ <=> L-2-Amino-3-oxobutanoic acid + NADPH + H+ (R10851, EC 1.1.1.381). Catalysed by 3-hydroxy acid dehydrogenase / malonic semialdehyde reductase: ydfG (c1965).
  L-Threonine => 2-Oxobutanoate. L-Threonine <=> 2-Oxobutanoate + Ammonia (R00996, EC 4.3.1.19). Catalysed by threonine dehydratase: tdcB, ilvA.
  L-Threonine => L-2-Amino-3-oxobutanoic acid. L-Threonine + NAD+ <=> L-2-Amino-3-oxobutanoic acid + NADH + H+ (R01465, EC 1.1.1.103). Catalysed by threonine 3-dehydrogenase: tdh (c4443).
  L-Serine <=> D-Serine (R00589, EC 5.1.1.10). Catalysed by amino-acid racemase: ygeA (c3437).
  D-Serine <=> Pyruvate. D-Serine <=> Pyruvate + Ammonia (R00221, EC 4.3.1.18). Catalysed by D-serine dehydratase: dsdA (c2901).
  L-Serine => Phosphatidylserine. CDP-diacylglycerol + L-Serine <=> CMP + Phosphatidylserine (R01800, EC 2.7.8.8). Catalysed by CDP-diacylglycerol---serine O-phosphatidyltransferase: pssA (c3110).
  L-Serine => L-Tryptophan. L-Serine + Indoleglycerol phosphate <=> L-Tryptophan + D-Glyceraldehyde 3-phosphate + H2O (R02722, EC 4.2.1.20). Catalysed by tryptophan synthase alpha chain: trpA (c1725); tryptophan synthase beta chain: trpB (c1726).
  D-Glycerate <=> Hydroxypyruvate. D-Glycerate + NAD+ <=> Hydroxypyruvate + NADH + H+ (R01388, EC 1.1.1.81). Catalysed by glyoxylate/hydroxypyruvate/2-ketogluconate reductase: yiaE (c4372); glyoxylate/hydroxypyruvate reductase: ycdW (c1295).
  D-Glycerate <=> Hydroxypyruvate. D-Glycerate + NADP+ <=> Hydroxypyruvate + NADPH + H+ (R01392, EC 1.1.1.79, 1.1.1.81). Catalysed by glyoxylate/hydroxypyruvate/2-ketogluconate reductase: yiaE; glyoxylate/hydroxypyruvate reductase: ycdW.
  D-Glycerate => 2-Phospho-D-glycerate. D-Glycerate + ATP <=> 2-Phospho-D-glycerate + ADP (R08572, EC 2.7.1.165). Catalysed by glycerate 2-kinase: ybbZ (c0628), yhaD (c3879).
  2-Phospho-D-glycerate <=> 3-Phospho-D-glycerate (R01518, EC 5.4.2.11, 5.4.2.12). Catalysed by 2,3-bisphosphoglycerate-dependent phosphoglycerate mutase: gpmA (c0831); 2,3-bisphosphoglycerate-independent phosphoglycerate mutase: yibO (c4438); 2,3-bisphosphoglycerate-dependent phosphoglycerate mutase: gpmB (c5482).

[Compounds on the reference map, across all species]
CO2; Ammonia; Pyruvate; Glycine; Glyoxylate; L-Aspartate; L-Serine; L-Tryptophan; L-Cysteine; Tetrahydrofolate; 2-Oxobutanoate; Choline; 5,10-Methylenetetrahydrofolate; Hydroxypyruvate; L-Threonine; 3-Phospho-D-glycerate; Sarcosine; D-Glycerate; L-Homoserine; Creatine; 5-Aminolevulinate; L-Aspartate 4-semialdehyde; Methylglyoxal; Betaine aldehyde; Guanidinoacetate; 2-Phospho-D-glycerate; Betaine; D-Serine; 1,3-Diaminopropane; O-Phospho-L-serine; N,N-Dimethylglycine; O-Phospho-L-homoserine; [Protein]-S8-aminomethyldihydrolipoyllysine; Aminoacetone; Lipoylprotein; L-Cystathionine; Phosphatidylserine; Dihydrolipoylprotein; 4-Phospho-L-aspartate; (R)-1-Aminopropan-2-ol; 3-Phosphonooxypyruvate; L-2,4-Diaminobutanoate; L-2-Amino-3-oxobutanoic acid; L-Allothreonine; Ectoine; N(gamma)-Acetyldiaminobutyrate; 5-Hydroxyectoine; N(alpha)-Acetyl-L-2,4-diaminobutyrate

[Modules complete in this genome]
  Serine biosynthesis, glycerate-3P => serine (M00020)
  Threonine biosynthesis, aspartate => homoserine => threonine (M00018)
  Betaine biosynthesis, choline => betaine (M00555)
  Glycine cleavage system (M00621)

[Related pathways]
  Glycolysis / Gluconeogenesis; Citrate cycle (TCA cycle); Purine metabolism; Alanine, aspartate and glutamate metabolism; Cysteine and methionine metabolism; Valine, leucine and isoleucine biosynthesis; Lysine biosynthesis; Arginine and proline metabolism; Cyanoamino acid metabolism; D-Amino acid metabolism; Glycerophospholipid metabolism; Sphingolipid metabolism; Pyruvate metabolism; Glyoxylate and dicarboxylate metabolism; Propanoate metabolism; Methane metabolism; Porphyrin metabolism; Sulfur metabolism
